A KEGG organism pathway
Organism: Borreliella garinii SZ (Prokaryotes > Bacteria > Spirochaetota > Borreliella)
Genes are placed on KEGG's reference pathway by orthology. The organism may not use every step.

Genes:
* X921_01310: long-chain fatty acid--CoA ligase [K01897; EC 6.2.1.3]
* X921_03630: long-chain fatty acid--CoA ligase [K01897; EC 6.2.1.3]
* X921_00795: mevalonate kinase [K00869; EC 2.7.1.36]
* X921_03560: superoxide dismutase [K04564; EC 1.15.1.1]

This pathway is Peroxisome - Borreliella garinii SZ.
KEGG pathway bgs04146
Class: Cellular Processes > Transport and catabolism

Peroxisomes are essential organelles that play a key role in redox signalling and lipid homeostasis. They contribute to many crucial metabolic processes such as fatty acid oxidation, biosynthesis of ether lipids and free radical detoxification. The biogenesis of peroxisomes starts with the early peroxins PEX3, PEX16 and PEX19 and proceeds via several steps. The import of membrane proteins into peroxisomes needs PEX19 for recognition, targeting and insertion via docking at PEX3. Matrix proteins in the cytosol are recognized by peroxisomal targeting signals (PTS) and transported to the docking complex at the peroxisomal membrane. Peroxisomes' deficiencies lead to severe and often fatal inherited peroxisomal disorders (PD). PDs are usually classified in two groups. The first group is disorders of peroxisome biogenesis which include Zellweger syndrome, and the second group is single peroxisomal enzyme deficiencies.
